Microbial metabolism in diverse environments - Vagococcus teuberi
KEGG pathway vte01120
Organism: Vagococcus teuberi (Prokaryotes > Bacteria > Bacilli > Vagococcus)
Projected from a reference pathway through KEGG orthologs, so not all of it need apply to this organism.
Class: Pathway map

## Pentose phosphate pathway, oxidative phase, glucose-6P => ribulose-5P (module M00006, complete in this genome)
(1) beta-D-Glucose 6-phosphate <=> D-Glucono-1,5-lactone 6-phosphate. beta-D-Glucose 6-phosphate + NADP+ <=> D-Glucono-1,5-lactone 6-phosphate + NADPH + H+ (R02736, EC 1.1.1.363, 1.1.1.49). Catalysed by glucose-6-phosphate 1-dehydrogenase: BHY08_02905. Alternatively: beta-D-Glucose 6-phosphate + NAD+ <=> D-Glucono-1,5-lactone 6-phosphate + NADH + H+ (R10907, EC 1.1.1.363). Catalysed by glucose-6-phosphate 1-dehydrogenase: BHY08_02905.
(2) D-Glucono-1,5-lactone 6-phosphate <=> 6-Phospho-D-gluconate. D-Glucono-1,5-lactone 6-phosphate + H2O <=> 6-Phospho-D-gluconate (R02035, EC 3.1.1.31). Catalysed by 6-phosphogluconolactonase: BHY08_07260.
(3) 6-Phospho-D-gluconate <=> D-Ribulose 5-phosphate. 6-Phospho-D-gluconate + NADP+ <=> D-Ribulose 5-phosphate + CO2 + NADPH + H+ (R01528, EC 1.1.1.44). Catalysed by 6-phosphogluconate dehydrogenase: BHY08_03675, BHY08_08360. Alternatively: 6-Phospho-D-gluconate + NAD+ <=> D-Ribulose 5-phosphate + CO2 + NADH + H+ (R10221, EC 1.1.1.343). Catalysed by 6-phosphogluconate dehydrogenase: BHY08_03675, BHY08_08360.

## Phosphate acetyltransferase-acetate kinase pathway, acetyl-CoA => acetate (module M00579, complete in this genome)
(1) Acetyl-CoA <=> Acetyl phosphate. Acetyl-CoA + Orthophosphate <=> CoA + Acetyl phosphate (R00230, EC 2.3.1.8). Catalysed by phosphate acetyltransferase: BHY08_02175.
(2) Acetyl phosphate <=> Acetate. ATP + Acetate <=> ADP + Acetyl phosphate (R00315, EC 2.7.2.1). Catalysed by acetate kinase: BHY08_09050.

## Reductive pentose phosphate cycle (Calvin cycle) (module M00165, partly present)
(1) CO2 + D-Ribulose 1,5-bisphosphate <=> 3-Phospho-D-glycerate. Reaction R00024. No gene is listed for this step.
(2) 3-Phospho-D-glycerate <=> 3-Phospho-D-glyceroyl phosphate. ATP + 3-Phospho-D-glycerate <=> ADP + 3-Phospho-D-glyceroyl phosphate (R01512, EC 2.7.2.3). Catalysed by phosphoglycerate kinase: BHY08_06590.
(3) 3-Phospho-D-glyceroyl phosphate <=> D-Glyceraldehyde 3-phosphate. D-Glyceraldehyde 3-phosphate + Orthophosphate + NAD+ <=> 3-Phospho-D-glyceroyl phosphate + NADH + H+ (R01061, EC 1.2.1.12). Catalysed by glyceraldehyde 3-phosphate dehydrogenase (phosphorylating): BHY08_06595.
(4) D-Glyceraldehyde 3-phosphate <=> Glycerone phosphate (R01015, EC 5.3.1.1). Catalysed by triosephosphate isomerase (TIM): BHY08_06585.
(5) D-Glyceraldehyde 3-phosphate + Glycerone phosphate <=> D-Fructose 1,6-bisphosphate. D-Fructose 1,6-bisphosphate <=> Glycerone phosphate + D-Glyceraldehyde 3-phosphate (R01068, EC 4.1.2.13). Catalysed by fructose-bisphosphate aldolase, class I: BHY08_07095; fructose-bisphosphate aldolase, class II: BHY08_03715.
(6) D-Fructose 1,6-bisphosphate <=> D-Fructose 6-phosphate. D-Fructose 1,6-bisphosphate + H2O <=> D-Fructose 6-phosphate + Orthophosphate (R00762, EC 3.1.3.11). Catalysed by fructose-1,6-bisphosphatase III: BHY08_02580.
(7) D-Fructose 6-phosphate + D-Glyceraldehyde 3-phosphate <=> D-Erythrose 4-phosphate + D-Xylulose 5-phosphate (R01067, EC 2.2.1.1). Catalysed by transketolase: BHY08_01570, BHY08_01575, BHY08_03255.
(8) D-Erythrose 4-phosphate + Glycerone phosphate <=> Sedoheptulose 1,7-bisphosphate. Sedoheptulose 1,7-bisphosphate <=> Glycerone phosphate + D-Erythrose 4-phosphate (R01829, EC 4.1.2.13). Catalysed by fructose-bisphosphate aldolase, class I: BHY08_07095; fructose-bisphosphate aldolase, class II: BHY08_03715.
(9) From the product of step 7: D-Erythrose 4-phosphate + D-Fructose 6-phosphate <=> Sedoheptulose 7-phosphate + D-Glyceraldehyde 3-phosphate. Reaction R08575. No gene is listed for this step.
(10) From the product of step 8: Sedoheptulose 1,7-bisphosphate <=> Sedoheptulose 7-phosphate. Reaction R01845. No gene is listed for this step.
(11) Sedoheptulose 7-phosphate + D-Glyceraldehyde 3-phosphate <=> D-Ribose 5-phosphate + D-Xylulose 5-phosphate (R01641, EC 2.2.1.1). Catalysed by transketolase: BHY08_01570, BHY08_01575, BHY08_03255.
(12) D-Ribose 5-phosphate <=> D-Ribulose 5-phosphate (R01056, EC 5.3.1.6). Catalysed by ribose 5-phosphate isomerase A: BHY08_10270.
(13) From the product of step 11: D-Xylulose 5-phosphate <=> D-Ribulose 5-phosphate. D-Ribulose 5-phosphate <=> D-Xylulose 5-phosphate (R01529, EC 5.1.3.1). Catalysed by ribulose-phosphate 3-epimerase: BHY08_00775.
(14) D-Ribulose 5-phosphate <=> D-Ribulose 1,5-bisphosphate. Reaction R01523. No gene is listed for this step.

## Semi-phosphorylative Entner-Doudoroff pathway, gluconate => glycerate-3P (module M00308, partly present)
(1) D-Gluconic acid <=> 2-Dehydro-3-deoxy-D-gluconate. Reaction R01538. No gene is listed for this step.
(2) 2-Dehydro-3-deoxy-D-gluconate <=> 2-Dehydro-3-deoxy-6-phospho-D-gluconate. ATP + 2-Dehydro-3-deoxy-D-gluconate <=> ADP + 2-Dehydro-3-deoxy-6-phospho-D-gluconate (R01541, EC 2.7.1.45). Catalysed by 2-dehydro-3-deoxygluconokinase: BHY08_00925.
(3) 2-Dehydro-3-deoxy-6-phospho-D-gluconate <=> D-Glyceraldehyde 3-phosphate + Pyruvate (R05605, EC 4.1.2.14). Catalysed by 2-dehydro-3-deoxyphosphogluconate aldolase / (4S)-4-hydroxy-2-oxoglutarate aldolase: BHY08_00920.
(4) D-Glyceraldehyde 3-phosphate <=> 3-Phospho-D-glyceroyl phosphate. Reaction R01061 (BHY08_06595), as in step 3 of module M00165.
(5) 3-Phospho-D-glyceroyl phosphate <=> 3-Phospho-D-glycerate. Reaction R01512 (BHY08_06590), as in step 2 of module M00165.

## Further reactions
- Acetyl-CoA <=> Malonyl-CoA. ATP + Acetyl-CoA + HCO3- <=> ADP + Orthophosphate + Malonyl-CoA (R00742, EC 6.4.1.2). Catalysed by acetyl-CoA carboxylase, biotin carboxylase subunit: BHY08_05935; acetyl-CoA carboxylase carboxyl transferase subunit alpha: BHY08_05925; acetyl-CoA carboxylase carboxyl transferase subunit beta: BHY08_05930; acetyl-CoA carboxylase biotin carboxyl carrier protein: BHY08_05945.
- Propenoyl-CoA <=> Propanoyl-CoA. Propanoyl-CoA + NADP+ <=> Propenoyl-CoA + NADPH + H+ (R00919, EC 1.3.1.-). Catalysed by acrylyl-CoA reductase (NADPH): BHY08_02130.
- Catechol <=> 2-Hydroxymuconate semialdehyde. Catechol + Oxygen <=> 2-Hydroxymuconate semialdehyde (R00816, EC 1.13.11.2). Catalysed by catechol 2,3-dioxygenase: BHY08_04750, BHY08_07025.
- 2-Hydroxymuconate <=> gamma-Oxalocrotonate (R03966, EC 5.3.2.6). Catalysed by 4-oxalocrotonate tautomerase: BHY08_04220.
- Acetaldehyde <=> Acetyl-CoA. Acetaldehyde + CoA + NAD+ <=> Acetyl-CoA + NADH + H+ (R00228, EC 1.2.1.10). Catalysed by acetaldehyde dehydrogenase / alcohol dehydrogenase: BHY08_08775.
- 4-Methylcatechol <=> 2-Hydroxy-5-methyl-cis,cis-muconic semialdehyde. 4-Methylcatechol + Oxygen <=> 2-Hydroxy-5-methyl-cis,cis-muconic semialdehyde (R05295, EC 1.13.11.2). Catalysed by catechol 2,3-dioxygenase: BHY08_04750, BHY08_07025.
- 2-Hydroxy-5-methyl-cis,cis-muconate <=> 2-Oxo-5-methyl-cis-muconate (R05389, EC 5.3.2.6). Catalysed by 4-oxalocrotonate tautomerase: BHY08_04220.
- Acetyl-CoA <=> Pyruvate. 2 Reduced ferredoxin + Acetyl-CoA + CO2 + 2 H+ <=> 2 Oxidized ferredoxin + Pyruvate + CoA (R01196, EC 1.2.7.1). Catalysed by pyruvate-ferredoxin/flavodoxin oxidoreductase: BHY08_08075.
- Acetyl-CoA <=> Pyruvate. Pyruvate + CoA + Oxidized flavodoxin <=> Acetyl-CoA + CO2 + Reduced flavodoxin (R10866, EC 1.2.8.1). Catalysed by pyruvate-ferredoxin/flavodoxin oxidoreductase: BHY08_08075.
- Pyruvate <=> Phosphoenolpyruvate. ATP + Pyruvate + Orthophosphate <=> AMP + Phosphoenolpyruvate + Diphosphate (R00206, EC 2.7.9.1). Catalysed by pyruvate, orthophosphate dikinase: BHY08_04015.
- Pyruvate <=> Oxaloacetate. ATP + Pyruvate + HCO3- <=> ADP + Orthophosphate + Oxaloacetate (R00344, EC 6.4.1.1). Catalysed by pyruvate carboxylase: BHY08_03410.
- 2-Oxoglutarate <=> L-Glutamate. L-Glutamate + NADP+ + H2O <=> 2-Oxoglutarate + Ammonia + NADPH + H+ (R00248, EC 1.4.1.4). Catalysed by glutamate dehydrogenase (NADP+): BHY08_04805.
- Glutaryl-CoA <=> Crotonoyl-CoA. Glutaryl-CoA + Electron-transferring flavoprotein <=> Crotonoyl-CoA + Reduced electron-transferring flavoprotein + CO2 (R02488, EC 1.3.8.6). Catalysed by glutaryl-CoA dehydrogenase: BHY08_08285.
- Glycine <=> L-Serine. 5,10-Methylenetetrahydrofolate + Glycine + H2O <=> Tetrahydrofolate + L-Serine (R00945, EC 2.1.2.1). Catalysed by glycine hydroxymethyltransferase: glyA (BHY08_07165).
- 2-Phospho-D-glycerate <=> Phosphoenolpyruvate. 2-Phospho-D-glycerate <=> Phosphoenolpyruvate + H2O (R00658, EC 4.2.1.11). Catalysed by enolase 1/2/3: BHY08_06575.
- (3S)-3-Hydroxyadipyl-CoA <=> 3-Oxoadipyl-CoA. (3S)-3-Hydroxyadipyl-CoA + NAD+ <=> 3-Oxoadipyl-CoA + NADH + H+ (R06941, EC 1.1.1.157). Catalysed by 3-hydroxybutyryl-CoA dehydrogenase: BHY08_08265.
- Formate + Tetrahydrofolate <=> 10-Formyltetrahydrofolate. Tetrahydrofolate + Formate + ATP <=> ADP + Orthophosphate + 10-Formyltetrahydrofolate (R00943, EC 6.3.4.3). Catalysed by formate--tetrahydrofolate ligase: BHY08_07565.
- 10-Formyltetrahydrofolate <=> 5,10-Methenyltetrahydrofolate. 5,10-Methenyltetrahydrofolate + H2O <=> 10-Formyltetrahydrofolate + H+ (R01655, EC 3.5.4.9). Catalysed by methylenetetrahydrofolate dehydrogenase (NADP+) / methenyltetrahydrofolate cyclohydrolase: BHY08_02640.
- 5,10-Methenyltetrahydrofolate <=> 5,10-Methylenetetrahydrofolate. 5,10-Methylenetetrahydrofolate + NADP+ <=> 5,10-Methenyltetrahydrofolate + NADPH (R01220, EC 1.5.1.5). Catalysed by methylenetetrahydrofolate dehydrogenase (NADP+) / methenyltetrahydrofolate cyclohydrolase: BHY08_02640.
- L-Aspartate <=> 4-Phospho-L-aspartate. ATP + L-Aspartate <=> ADP + 4-Phospho-L-aspartate (R00480, EC 2.7.2.4). Catalysed by aspartate kinase: BHY08_05870, BHY08_09520.
- 4-Phospho-L-aspartate <=> L-Aspartate 4-semialdehyde. L-Aspartate 4-semialdehyde + Orthophosphate + NADP+ <=> 4-Phospho-L-aspartate + NADPH + H+ (R02291, EC 1.2.1.11). Catalysed by aspartate-semialdehyde dehydrogenase: BHY08_05875.
- Ascorbate <=> L-Ascorbate 6-phosphate. Protein N(pi)-phospho-L-histidine + Ascorbate <=> Protein histidine + L-Ascorbate 6-phosphate (R07671, EC 2.7.1.194). Catalysed by ascorbate PTS system EIIB component: BHY08_01555.
- 3-Oxopropanoate <=> Acetyl-CoA. 3-Oxopropanoate + CoA + NAD+ <=> Acetyl-CoA + CO2 + NADH + H+ (R00705, EC 1.2.1.18, 1.2.1.27). Catalysed by malonate-semialdehyde dehydrogenase (acetylating) / methylmalonate-semialdehyde dehydrogenase: BHY08_01310.
- 3-Oxopropanoate <=> Acetyl-CoA. 3-Oxopropanoate + CoA + NADP+ <=> Acetyl-CoA + CO2 + NADPH + H+ (R00706, EC 1.2.1.18). Catalysed by malonate-semialdehyde dehydrogenase (acetylating) / methylmalonate-semialdehyde dehydrogenase: BHY08_01310.
- D-Fructose 6-phosphate <=> D-Fructose 1,6-bisphosphate. ATP + D-Fructose 6-phosphate <=> ADP + D-Fructose 1,6-bisphosphate (R00756, EC 2.7.1.11). Catalysed by 6-phosphofructokinase 1: BHY08_06270.
- Acetaldehyde <=> Acetate. Acetaldehyde + NAD+ + H2O <=> Acetate + NADH + H+ (R00710, EC 1.2.1.3). Catalysed by aldehyde dehydrogenase (NAD+): BHY08_01060, BHY08_03710.
- Pyruvate <=> Phosphoenolpyruvate. ATP + Pyruvate <=> ADP + Phosphoenolpyruvate (R00200, EC 2.7.1.40). Catalysed by pyruvate kinase: BHY08_06265.
- Pyruvate <=> Acetyl-CoA. Pyruvate + CoA + NAD+ <=> Acetyl-CoA + CO2 + NADH + H+ (R00209, EC 1.2.1.104). Catalysed by pyruvate dehydrogenase E1 component subunit alpha: BHY08_08235; pyruvate dehydrogenase E1 component subunit beta: BHY08_08230; dihydrolipoyl dehydrogenase: BHY08_04490, BHY08_08220; pyruvate dehydrogenase E2 component (dihydrolipoyllysine-residue acetyltransferase): BHY08_08225.
- Pyruvate <=> Acetyl-CoA. Acetyl-CoA + Formate <=> CoA + Pyruvate (R00212, EC 2.3.1.54). Catalysed by formate C-acetyltransferase: BHY08_04840.
- (S)-3-Hydroxybutanoyl-CoA <=> Acetoacetyl-CoA. (S)-3-Hydroxybutanoyl-CoA + NADP+ <=> Acetoacetyl-CoA + NADPH + H+ (R01976, EC 1.1.1.157). Catalysed by 3-hydroxybutyryl-CoA dehydrogenase: BHY08_08265.
- 2-Oxoglutarate <=> Succinyl-CoA. 2-Oxoglutarate + CoA + NAD+ <=> Succinyl-CoA + CO2 + NADH + H+ (R08549, EC 1.2.1.105). Catalysed by dihydrolipoyl dehydrogenase: BHY08_04490, BHY08_08220.
- Glycerone phosphate <=> Methylglyoxal. Glycerone phosphate <=> Methylglyoxal + Orthophosphate (R01016, EC 4.2.3.3). Catalysed by methylglyoxal synthase: BHY08_01205.
- D-Ribose 5-phosphate <=> 5-Phospho-alpha-D-ribose 1-diphosphate. ATP + D-Ribose 5-phosphate <=> AMP + 5-Phospho-alpha-D-ribose 1-diphosphate (R01049, EC 2.7.6.1). Catalysed by ribose-phosphate pyrophosphokinase: BHY08_02075.
- L-Serine <=> O-Acetyl-L-serine. L-Serine + Acetyl-CoA <=> O-Acetyl-L-serine + CoA (R00586, EC 2.3.1.30). Catalysed by serine O-acetyltransferase: BHY08_09330.
- Hydrogen sulfide + O-Acetyl-L-serine <=> Acetate + L-Cysteine. O-Acetyl-L-serine + Hydrogen sulfide <=> L-Cysteine + Acetate (R00897, EC 2.5.1.47). Catalysed by cysteine synthase: BHY08_09325.
- L-Serine <=> 5,10-Methylenetetrahydromethanopterin. L-Serine + 5,6,7,8-Tetrahydromethanopterin <=> 5,10-Methylenetetrahydromethanopterin + Glycine + H2O (R09099, EC 2.1.2.1). Catalysed by glycine hydroxymethyltransferase: glyA.
- 2-Phospho-D-glycerate <=> 3-Phospho-D-glycerate (R01518, EC 5.4.2.11, 5.4.2.12). Catalysed by 2,3-bisphosphoglycerate-dependent phosphoglycerate mutase: gpmA (BHY08_10275); 2,3-bisphosphoglycerate-independent phosphoglycerate mutase: BHY08_06580.
- 2,3-Dihydroxytoluene <=> 2-Hydroxy-6-keto-2,4-heptadienoate. 2,3-Dihydroxytoluene + Oxygen <=> 2-Hydroxy-6-keto-2,4-heptadienoate (R04089, EC 1.13.11.2). Catalysed by catechol 2,3-dioxygenase: BHY08_04750, BHY08_07025.
- S-(Hydroxymethyl)glutathione <=> S-Formylglutathione. S-(Hydroxymethyl)glutathione + NAD+ <=> S-Formylglutathione + NADH + H+ (R06983, EC 1.1.1.284). Catalysed by S-(hydroxymethyl)glutathione dehydrogenase / alcohol dehydrogenase: BHY08_10625.
- S-Formylglutathione <=> Formate. S-Formylglutathione + H2O <=> Formate + Glutathione (R00527, EC 3.1.2.12). Catalysed by S-formylglutathione hydrolase: BHY08_10620.
- D-Gluconic acid <=> 6-Phospho-D-gluconate. ATP + D-Gluconic acid <=> ADP + 6-Phospho-D-gluconate (R01737, EC 2.7.1.12). Catalysed by gluconokinase: BHY08_07520.
- L-Aspartate 4-semialdehyde <=> (2S,4S)-4-Hydroxy-2,3,4,5-tetrahydrodipicolinate. L-Aspartate 4-semialdehyde + Pyruvate <=> (2S,4S)-4-Hydroxy-2,3,4,5-tetrahydrodipicolinate + H2O (R10147, EC 4.3.3.7). Catalysed by 4-hydroxy-tetrahydrodipicolinate synthase: BHY08_09515.
- (S)-Allantoin <=> Allantoate. (S)-Allantoin + H2O <=> Allantoate (R02425, EC 3.5.2.5). Catalysed by allantoinase: BHY08_06480.
- Urea <=> HCO3- + Ammonia. Urea + 2 H2O <=> HCO3- + 2 Ammonia (R13420, EC 3.5.1.5). Catalysed by urease subunit alpha: BHY08_08610; urease subunit beta: BHY08_08615; urease subunit gamma: BHY08_08620.
- (S)-Ureidoglycolate <=> Oxalureate. (S)-Ureidoglycolate + NAD+ <=> Oxalureate + NADH + H+ (R02935, EC 1.1.1.350). Catalysed by ureidoglycolate dehydrogenase (NAD+): BHY08_06460.
- (S)-Ureidoglycolate <=> Oxalureate. (S)-Ureidoglycolate + NADP+ <=> Oxalureate + NADPH + H+ (R02936, EC 1.1.1.154). Catalysed by ureidoglycolate dehydrogenase (NAD+): BHY08_06460.
- Allantoate <=> (S)-Ureidoglycine. Allantoate + H2O <=> (S)-Ureidoglycine + Ammonia + CO2 (R02423, EC 3.5.3.9). Catalysed by allantoate deiminase: BHY08_06470.
- (S)-Ureidoglycine <=> (S)-Ureidoglycolate. (S)-Ureidoglycine + H2O <=> (S)-Ureidoglycolate + Ammonia (R05554, EC 3.5.3.26). Catalysed by (S)-ureidoglycine aminohydrolase: BHY08_06465.
- (S)-Allantoin <=> (R)(-)-Allantoin (R03925, EC 5.1.99.3). Catalysed by allantoin racemase: BHY08_09665.
- Acrylic acid <=> Acrylamide. Acrylic acid + Ammonia <=> Acrylamide + H2O (R05551, EC 3.5.1.4). Catalysed by amidase: BHY08_06505.
- 3'-Phosphoadenylyl sulfate <=> Adenylyl sulfate. 3'-Phosphoadenylyl sulfate + H2O <=> Adenylyl sulfate + Orthophosphate (R00508, EC 3.1.3.7). Catalysed by bifunctional oligoribonuclease and PAP phosphatase NrnA: BHY08_08545.
- Carbamoyl phosphate <=> Ammonia + CO2. ATP + Ammonia + HCO3- <=> ADP + Carbamoyl phosphate + H2O (R00150, EC 2.7.2.2). Catalysed by carbamate kinase: BHY08_06440.
- D-Glucose 1-phosphate <=> UDP-glucose. UTP + D-Glucose 1-phosphate <=> Diphosphate + UDP-glucose (R00289, EC 2.7.7.9). Catalysed by UTP--glucose-1-phosphate uridylyltransferase: BHY08_06760.
- UDP-glucose <=> UDP-glucuronate. UDP-glucose + H2O + 2 NAD+ <=> UDP-glucuronate + 2 NADH + 2 H+ (R00286, EC 1.1.1.22). Catalysed by UDPglucose 6-dehydrogenase: BHY08_07780.
- Ethanol <=> Acetaldehyde. Ethanol + NAD+ <=> Acetaldehyde + NADH + H+ (R00754, EC 1.1.1.1). Catalysed by S-(hydroxymethyl)glutathione dehydrogenase / alcohol dehydrogenase: BHY08_10625; acetaldehyde dehydrogenase / alcohol dehydrogenase: BHY08_08775.
- D-Fructose 1-phosphate <=> Glycerone phosphate. D-Fructose 1-phosphate <=> Glycerone phosphate + D-Glyceraldehyde (R02568, EC 4.1.2.13). Catalysed by fructose-bisphosphate aldolase, class I: BHY08_07095; fructose-bisphosphate aldolase, class II: BHY08_03715.
- alpha-D-Glucose <=> beta-D-Glucose (R01602, EC 5.1.3.3). Catalysed by aldose 1-epimerase: BHY08_03155.
- beta-D-Glucose <=> beta-D-Glucose 6-phosphate. ATP + beta-D-Glucose <=> ADP + beta-D-Glucose 6-phosphate (R01600, EC 2.7.1.2). Catalysed by glucokinase: BHY08_05790.
- alpha-D-Glucose <=> alpha-D-Glucose 6-phosphate. ATP + alpha-D-Glucose <=> ADP + alpha-D-Glucose 6-phosphate (R01786, EC 2.7.1.2). Catalysed by glucokinase: BHY08_05790.
- D-Glucose 1-phosphate <=> alpha-D-Glucose 6-phosphate (R00959, EC 5.4.2.2). Catalysed by phosphoglucomutase: BHY08_01800, BHY08_06130.
- Butanal <=> Butanoyl-CoA. Butanal + CoA + NAD+ <=> Butanoyl-CoA + NADH + H+ (R01172, EC 1.2.1.10). Catalysed by acetaldehyde dehydrogenase / alcohol dehydrogenase: BHY08_08775.
- myo-Inositol <=> 2,4,6/3,5-Pentahydroxycyclohexanone. myo-Inositol + NAD+ <=> 2,4,6/3,5-Pentahydroxycyclohexanone + NADH + H+ (R01183, EC 1.1.1.18). Catalysed by myo-inositol 2-dehydrogenase / D-chiro-inositol 1-dehydrogenase: BHY08_01340, BHY08_02845.
- 2,4,6/3,5-Pentahydroxycyclohexanone <=> 3D-3,5/4-Trihydroxycyclohexane-1,2-dione. 2,4,6/3,5-Pentahydroxycyclohexanone <=> 3D-3,5/4-Trihydroxycyclohexane-1,2-dione + H2O (R02782, EC 4.2.1.44). Catalysed by inosose dehydratase: BHY08_01330.
- 3D-3,5/4-Trihydroxycyclohexane-1,2-dione <=> 5-Deoxy-D-glucuronate. 3D-3,5/4-Trihydroxycyclohexane-1,2-dione + H2O <=> 5-Deoxy-D-glucuronate (R08603, EC 3.7.1.22). Catalysed by 3D-(3,5/4)-trihydroxycyclohexane-1,2-dione acylhydrolase (decyclizing): BHY08_01325.
- 5-Deoxy-D-glucuronate <=> 2-Deoxy-5-keto-D-gluconic acid (R08503, EC 5.3.1.30). Catalysed by 5-deoxy-glucuronate isomerase: BHY08_01315.
- 2-Deoxy-5-keto-D-gluconic acid <=> 2-Deoxy-5-keto-D-gluconic acid 6-phosphate. 2-Deoxy-5-keto-D-gluconic acid + ATP <=> 2-Deoxy-5-keto-D-gluconic acid 6-phosphate + ADP (R05661, EC 2.7.1.92). Catalysed by 5-dehydro-2-deoxygluconokinase: BHY08_01320.
- Benzoyl phosphate <=> Benzoate. Benzoyl phosphate + H2O <=> Benzoate + Orthophosphate (R01421, EC 3.6.1.7). Catalysed by acylphosphatase: BHY08_04345.
- L-Homoserine <=> O-Phospho-L-homoserine. ATP + L-Homoserine <=> ADP + O-Phospho-L-homoserine (R01771, EC 2.7.1.39). Catalysed by homoserine kinase: BHY08_05855.
- O-Phospho-L-homoserine <=> L-Threonine. O-Phospho-L-homoserine + H2O <=> L-Threonine + Orthophosphate (R01466, EC 4.2.3.1). Catalysed by threonine synthase: BHY08_05860.
- L-Threonine <=> Glycine. L-Threonine <=> Glycine + Acetaldehyde (R00751, EC 4.1.2.48). Catalysed by threonine aldolase: BHY08_04095.
- L-Homoserine <=> L-Aspartate 4-semialdehyde. L-Homoserine + NAD+ <=> L-Aspartate 4-semialdehyde + NADH + H+ (R01773, EC 1.1.1.3). Catalysed by homoserine dehydrogenase: BHY08_05865.
- L-Homoserine <=> L-Aspartate 4-semialdehyde. L-Homoserine + NADP+ <=> L-Aspartate 4-semialdehyde + NADPH + H+ (R01775, EC 1.1.1.3). Catalysed by homoserine dehydrogenase: BHY08_05865.
- (S)-Lactate <=> Pyruvate. (S)-Lactate + NAD+ <=> Pyruvate + NADH + H+ (R00703, EC 1.1.1.27). Catalysed by L-lactate dehydrogenase: BHY08_00385.
- N-Succinyl-LL-2,6-diaminoheptanedioate <=> LL-2,6-Diaminoheptanedioate. N-Succinyl-LL-2,6-diaminoheptanedioate + H2O <=> Succinate + LL-2,6-Diaminoheptanedioate (R02734, EC 3.5.1.18). Catalysed by succinyl-diaminopimelate desuccinylase: BHY08_00305.
- D-Fructose <=> D-Fructose 1-phosphate. Protein N(pi)-phospho-L-histidine + D-Fructose <=> Protein histidine + D-Fructose 1-phosphate (R03232, EC 2.7.1.202). Catalysed by fructose PTS system EIIBC or EIIC component: BHY08_01030.
- 2,3,4,5-Tetrahydrodipicolinate <=> (2S,4S)-4-Hydroxy-2,3,4,5-tetrahydrodipicolinate. 2,3,4,5-Tetrahydrodipicolinate + NAD+ + H2O <=> (2S,4S)-4-Hydroxy-2,3,4,5-tetrahydrodipicolinate + NADH + H+ (R04198, EC 1.17.1.8). Catalysed by 4-hydroxy-tetrahydrodipicolinate reductase: BHY08_09510.
- 2,3,4,5-Tetrahydrodipicolinate <=> (2S,4S)-4-Hydroxy-2,3,4,5-tetrahydrodipicolinate. 2,3,4,5-Tetrahydrodipicolinate + NADP+ + H2O <=> (2S,4S)-4-Hydroxy-2,3,4,5-tetrahydrodipicolinate + NADPH + H+ (R04199, EC 1.17.1.8). Catalysed by 4-hydroxy-tetrahydrodipicolinate reductase: BHY08_09510.
- 3-Sulfocatechol <=> 2-Hydroxymuconate. 3-Sulfocatechol + Oxygen + H2O <=> 2-Hydroxymuconate + Sulfite (R07795, EC 1.13.11.2). Catalysed by catechol 2,3-dioxygenase: BHY08_04750, BHY08_07025.
- Chloroacetaldehyde <=> Chloroacetic acid. Chloroacetaldehyde + NAD+ + H2O <=> Chloroacetic acid + NADH + H+ (R05286, EC 1.2.1.3). Catalysed by aldehyde dehydrogenase (NAD+): BHY08_01060, BHY08_03710.
- Chloroacetic acid <=> Glycolate. Chloroacetic acid + H2O <=> Glycolate + Hydrochloric acid (R05287, EC 3.8.1.2). Catalysed by 2-haloacid dehalogenase: BHY08_01215.
- trans-3-Chloro-2-propene-1-ol <=> trans-3-Chloroallyl aldehyde. trans-3-Chloro-2-propene-1-ol + NAD+ <=> trans-3-Chloroallyl aldehyde + NADH + H+ (R05233, EC 1.1.1.1). Catalysed by S-(hydroxymethyl)glutathione dehydrogenase / alcohol dehydrogenase: BHY08_10625; acetaldehyde dehydrogenase / alcohol dehydrogenase: BHY08_08775.
- trans-3-Chloroallyl aldehyde <=> trans-3-Chloroacrylic acid. trans-3-Chloroallyl aldehyde + H2O <=> trans-3-Chloroacrylic acid + 2 H+ (R05237, EC 1.2.1.3). Catalysed by aldehyde dehydrogenase (NAD+): BHY08_01060, BHY08_03710.
- cis-3-Chloro-2-propene-1-ol <=> cis-3-Chloroallyl aldehyde. cis-3-Chloro-2-propene-1-ol + NAD+ <=> cis-3-Chloroallyl aldehyde + NADH + H+ (R05234, EC 1.1.1.1). Catalysed by S-(hydroxymethyl)glutathione dehydrogenase / alcohol dehydrogenase: BHY08_10625; acetaldehyde dehydrogenase / alcohol dehydrogenase: BHY08_08775.
- cis-3-Chloroallyl aldehyde <=> cis-3-Chloroacrylic acid. cis-3-Chloroallyl aldehyde + H2O <=> cis-3-Chloroacrylic acid + 2 H+ (R05238, EC 1.2.1.3). Catalysed by aldehyde dehydrogenase (NAD+): BHY08_01060, BHY08_03710.
- 3-Vinylcatechol <=> 2-Hydroxy-6-oxoocta-2,4,7-trienoate. 3-Vinylcatechol + Oxygen <=> 2-Hydroxy-6-oxoocta-2,4,7-trienoate (R05404, EC 1.13.11.2). Catalysed by catechol 2,3-dioxygenase: BHY08_04750, BHY08_07025.
- 4-Chlorocatechol <=> 5-Chloro-2-hydroxymuconic semialdehyde. 4-Chlorocatechol + Oxygen <=> 5-Chloro-2-hydroxymuconic semialdehyde (R05406, EC 1.13.11.2). Catalysed by catechol 2,3-dioxygenase: BHY08_04750, BHY08_07025.
- 1-Hydroxymethylnaphthalene <=> 1-Naphthaldehyde. 1-Hydroxymethylnaphthalene + NAD+ <=> 1-Naphthaldehyde + NADH + H+ (R06917, EC 1.1.1.1). Catalysed by S-(hydroxymethyl)glutathione dehydrogenase / alcohol dehydrogenase: BHY08_10625; acetaldehyde dehydrogenase / alcohol dehydrogenase: BHY08_08775.
- (2-Naphthyl)methanol <=> 2-Naphthaldehyde. (2-Naphthyl)methanol + NAD+ <=> 2-Naphthaldehyde + NADH + H+ (R06927, EC 1.1.1.1). Catalysed by S-(hydroxymethyl)glutathione dehydrogenase / alcohol dehydrogenase: BHY08_10625; acetaldehyde dehydrogenase / alcohol dehydrogenase: BHY08_08775.
- 2-Phenylacetamide <=> Phenylacetic acid. 2-Phenylacetamide + H2O <=> Phenylacetic acid + Ammonia (R02540, EC 3.5.1.4). Catalysed by amidase: BHY08_06505.
- Benzamide <=> Benzoate. Benzamide + H2O <=> Benzoate + Ammonia (R05590, EC 3.5.1.4). Catalysed by amidase: BHY08_06505.
- 1D-chiro-Inositol <=> 1-Keto-D-chiro-inositol. 1D-chiro-Inositol + NAD+ <=> 1-Keto-D-chiro-inositol + NADH + H+ (R09951, EC 1.1.1.369). Catalysed by myo-inositol 2-dehydrogenase / D-chiro-inositol 1-dehydrogenase: BHY08_01340, BHY08_02845.

## Other genes on the map
- BHY08_00905: 5-dehydro-4-deoxy-D-glucuronate isomerase [K01815; EC 5.3.1.17]

## Modules complete in this genome
- Pentose phosphate pathway, oxidative phase, glucose-6P => ribulose-5P (M00006)
- Phosphate acetyltransferase-acetate kinase pathway, acetyl-CoA => acetate (M00579)

## Related pathways
- Glycolysis / Gluconeogenesis; Citrate cycle (TCA cycle); Pentose phosphate pathway; Fructose and mannose metabolism; Ascorbate and aldarate metabolism; Purine metabolism; Glycine, serine and threonine metabolism; Lysine biosynthesis; Lysine degradation; Phenylalanine metabolism; Chlorocyclohexane and chlorobenzene degradation; Benzoate degradation; Inositol phosphate metabolism; Pyruvate metabolism; Xylene degradation; Chloroalkane and chloroalkene degradation; Naphthalene degradation; Aminobenzoate degradation; Glyoxylate and dicarboxylate metabolism; Styrene degradation; Methane metabolism; Vitamin B6 metabolism; Nicotinate and nicotinamide metabolism; Nitrogen metabolism; Sulfur metabolism
